Cardiolipin Biosynthesis CL(18:2(9Z,12Z)/18:2(9Z,12Z)/20:4(5Z,8Z,11Z,14Z)/22:1(13Z)) (SMP0099744, PW100767)

Organism: Drosophila melanogaster
Category: Metabolite Pathway / Metabolic

Steps:
1. NADH + Dihydroxyacetone phosphate + Hydrogen Ion => NAD + Glycerol 3-phosphate; enzyme: Glycerol-3-phosphate dehydrogenase [NAD(+)], cytoplasmic (Gpdh)
2. Linoleoyl-CoA + Glycerol 3-phosphate => Coenzyme A + LPA(18:2(9Z,12Z)/0:0); enzyme: BcDNA.GH07066 (mino)
3. Linoleoyl-CoA + LPA(18:2(9Z,12Z)/0:0) => Coenzyme A + PA(18:2(9Z,12Z)/18:2(9Z,12Z)); enzyme: 1-acyl-sn-glycerol-3-phosphate acyltransferase (Agpat1)
4. Transport: PA(18:2(9Z,12Z)/18:2(9Z,12Z)) [Mitochondrial Outer Membrane] => PA(18:2(9Z,12Z)/18:2(9Z,12Z)) [Mitochondrial Inner Membrane]
5. Cytidine triphosphate + PA(18:2(9Z,12Z)/18:2(9Z,12Z)) => CDP-DG(18:2(9Z,12Z)/18:2(9Z,12Z)) + Pyrophosphate; enzyme: Phosphatidate cytidylyltransferase (CdsA-RA); EC 2.7.7.41
6. CDP-DG(18:2(9Z,12Z)/18:2(9Z,12Z)) + Glycerol 3-phosphate => Cytidine monophosphate + PGP(18:2(9Z,12Z)/18:2(9Z,12Z)); enzyme: CDP-diacylglycerol--glycerol-3-phosphate 3-phosphatidyltransferase (PL D); EC 2.7.8.5
7. Water + PGP(18:2(9Z,12Z)/18:2(9Z,12Z)) => Phosphate + PG(18:2(9Z,12Z)/18:2(9Z,12Z)); enzyme: Phosphatidylglycerophosphatase and protein-tyrosine phosphatase 1 (PTPMT1)
8. CDP-DG(20:4(5Z,8Z,11Z,14Z)/22:1(13Z)) + PG(18:2(9Z,12Z)/18:2(9Z,12Z)) => Cytidine monophosphate + CL(18:2(9Z,12Z)/18:2(9Z,12Z)/20:4(5Z,8Z,11Z,14Z)/22:1(13Z)); enzyme: Probable cardiolipin synthase (CMP-forming) (CLS)

Linked pathways:
Glycolysis via Dihydroxyacetone phosphate

Proteins:
Phosphatidate cytidylyltransferase (CdsA-RA, B6IDT4); BcDNA.GH07066 (mino, Q9Y137); 1-acyl-sn-glycerol-3-phosphate acyltransferase (Agpat1, Q9VYJ4); Glycerol-3-phosphate dehydrogenase [NAD(+)], cytoplasmic (Gpdh, Q9VML0); CDP-diacylglycerol--glycerol-3-phosphate 3-phosphatidyltransferase (PL D, Q9VE36); Phosphatidylglycerophosphatase and protein-tyrosine phosphatase 1 (PTPMT1, Q9VCI6); Probable cardiolipin synthase (CMP-forming) (CLS, Q9VBN4)

Metabolites:
CDP-DG(18:2(9Z,12Z)/18:2(9Z,12Z)); CDP-DG(20:4(5Z,8Z,11Z,14Z)/22:1(13Z)); CL(18:2(9Z,12Z)/18:2(9Z,12Z)/20:4(5Z,8Z,11Z,14Z)/22:1(13Z)); Coenzyme A; Cytidine monophosphate; Cytidine triphosphate; Dihydroxyacetone phosphate; Glycerol 3-phosphate; Hydrogen Ion; LPA(18:2(9Z,12Z)/0:0); Linoleoyl-CoA; NAD; NADH; PA(18:2(9Z,12Z)/18:2(9Z,12Z)); PG(18:2(9Z,12Z)/18:2(9Z,12Z)); PGP(18:2(9Z,12Z)/18:2(9Z,12Z)); Phosphate; Pyrophosphate; Water

Summary:
Cardiolipin (CL) is an important component of the inner mitochondrial membrane where it constitutes about 20% of the total lipid composition. It is essential for the optimal function of numerous enzymes that are involved in mitochondrial energy metabolism (Wikipedia). Cardiolipin biosynthesis occurs mainly in the mitochondria, but there also exists an alternative synthesis route for CDP-diacylglycerol that takes place in the endoplasmic reticulum. This second route may supplement this pathway. All membrane-localized enzymes are coloured dark green in the image. First, dihydroxyacetone phosphate (or glycerone phosphate) from glycolysis is used by the cytosolic enzyme glycerol-3-phosphate dehydrogenase [NAD(+)] to synthesize sn-glycerol 3-phosphate. Second, the mitochondrial outer membrane enzyme glycerol-3-phosphate acyltransferase esterifies an acyl-group to the sn-1 position of sn-glycerol 3-phosphate to form 1-acyl-sn-glycerol 3-phosphate (lysophosphatidic acid or LPA). Third, the enzyme 1-acyl-sn-glycerol-3-phosphate acyltransferase converts LPA into phosphatidic acid (PA or 1,2-diacyl-sn-glycerol 3-phosphate) by esterifying an acyl-group to the sn-2 position of the glycerol backbone. PA is then transferred to the inner mitochondrial membrane to continue cardiolipin synthesis. Fourth, magnesium-dependent phosphatidate cytidylyltransferase catalyzes the conversion of PA into CDP-diacylglycerol. Fifth, CDP-diacylglycerol--glycerol-3-phosphate 3-phosphatidyltransferase synthesizes phosphatidylglycerophosphate (PGP). Sixth, phosphatidylglycerophosphatase and protein-tyrosine phosphatase dephosphorylates PGP to form phosphatidylglycerol (PG). Last, cardiolipin synthase catalyzes the synthesis of cardiolipin by transferring a phosphatidyl group from a second CDP-diacylglycerol to PG. It requires a divalent metal cation cofactor.

References:
PMID 21676256, PMID 22409430, PMID 21985965, PMID 10731132, PMID 12537568, PMID 12537572